Path2Models BMID000000141374: Geraniol degradation
Organism: Bacillus weihenstephanensis (strain KBAB4)
4 reactions and 4 genes.
The model assigns no subsystems; reactions are grouped by the KEGG pathway of their KEGG reaction, so a group may be only a fragment of its pathway. Arrows are two-way because the pipeline did not curate directions.

- CoA + 5-methyl-3-oxo-4-hexenoyl-CoA <=> acetyl-CoA(4-) + 3-methylbut-2-enoyl-CoA in the intracellular. 3-methylcrotonyl-CoA:acetyl-CoA C-acyltransferase (EC 2.3.1.16), encoded by BcerKBAB4_4834. KEGG R08095.
- CoA + 7-methyl-3-oxooct-6-enoyl-CoA OK <=> acetyl-CoA(4-) + 5-methylhex-4-enoyl-CoA in the intracellular. 7-methyl-3-oxo-6-octenoyl-CoA:acetyl-CoA C-acyltransferase (EC 2.3.1.-, 2.3.1.16), encoded by BcerKBAB4_4834. KEGG R08091.
- FADH2 + (2E)-5-methylhexa-2,4-dienoyl-CoA <=> 5-methylhex-4-enoyl-CoA + FAD in the intracellular. R08092 (EC 1.3.99.-), encoded by BcerKBAB4_2159 or BcerKBAB4_5140. KEGG R08092.
- 4 H(+) + acetate + 7-methyl-3-oxooct-6-enoyl-CoA OK <=> 4 H(+) + 3-hydroxy-3-(4-methylpent-3-en-1-yl)glutaryl-CoA(5-) in the intracellular. 3-hydroxy-3-(4-methylpent-3-en-1-yl)glutaryl-CoA acetate-lyase (7-methyl-3-oxooct-6-enoyl-CoA-forming) (EC 4.1.3.26, 4.1.3.4), encoded by BcerKBAB4_2358. KEGG R08090.